Pyruvate metabolism in Rhodomicrobium vannielii (strain ATCC 17100 / ATH 3.1.1 / DSM 162 / LMG 4299)
Subsystem of Path2Models BMID000000140294, a genome-scale metabolic model of Rhodomicrobium vannielii (strain ATCC 17100 / ATH 3.1.1 / DSM 162 / LMG 4299). It holds 43 reactions and 78 genes.
The model assigns no subsystems; reactions are grouped by the KEGG pathway of their KEGG reaction, so a group may be only a fragment of its pathway. Arrows are two-way because the pipeline did not curate directions.

1. Acetyl-CoA:acetyl-CoA C-acetyltransferase (MNXR341_i), EC 2.3.1.16, 2.3.1.9
   CoA + acetoacetyl-CoA(4-) ⇌ 2 acetyl-CoA(4-)  (intracellular)
   Genes: Rvan_0023 or Rvan_0045 or Rvan_0557 or Rvan_0850 or Rvan_3408

2. acetyl-CoA:enzyme N6-(dihydrolipoyl)lysine S-acetyltransferase (MNXR15075_i), EC 2.3.1.12
   dihydrolipoylprotein + acetyl-CoA(4-) ⇌ CoA + [Dihydrolipoyllysine-residue acetyltransferase] S-acetyldihydrolipoyllysine  (intracellular)
   Genes: Rvan_1331 or Rvan_0653 or Rvan_1330 or Rvan_1333 or Rvan_1335

3. R03270 (MNXR59470_i), EC 1.2.4.1
   H(+) + [Dihydrolipoyllysine-residue acetyltransferase] S-acetyldihydrolipoyllysine + Thiamine diphosphate ⇌ 2-Hydroxyethyl-ThPP + Enzyme N6-(lipoyl)lysine  (intracellular)
   Genes: Rvan_1333 or Rvan_1335 or Rvan_0653 or Rvan_1330 or Rvan_1331

4. pyruvate:thiamin diphosphate acetaldehydetransferase (decarboxylating) (MNXR59103_i), EC 1.2.4.1, 2.2.1.6, 4.1.1.1
   H(+) + H(+) + pyruvate + Thiamine diphosphate ⇌ CO(2) + 2-Hydroxyethyl-ThPP  (intracellular)
   Genes: Rvan_1333 or Rvan_1335 or Rvan_0062 or Rvan_2282 or Rvan_2283 or Rvan_2642 or Rvan_0653 or Rvan_1330 or Rvan_1331 or MetaCyc_GHZT_1352_MONOMER

5. ATP:oxaloacetate carboxy-lyase (transphosphorylating;phosphoenolpyruvate-forming) (MNXR4383_i), EC 4.1.1.49
   CO(2) + ADP + phosphoenolpyruvate ⇌ ATP + oxaloacetate  (intracellular)
   Genes: Rvan_0659 or Rvan_0118 or MetaCyc_GHZT_665_MONOMER

6. (S)-malate:NAD+ oxidoreductase (MNXR3464_i), EC 1.1.1.299, 1.1.1.37, 1.1.1.38
   H(+) + NADH(2-) + oxaloacetate ⇌ NAD(+) + (S)-malate  (intracellular)
   Genes: Rvan_0646

7. (S)-malate hydro-lyase (fumarate-forming) (MNXR2338_i), EC 4.2.1.2
   H2O + fumarate(2-) ⇌ (S)-malate  (intracellular)
   Genes: Rvan_1966 or MetaCyc_GHZT_1992_MONOMER

8. (S)-Malate:NADP+ oxidoreductase(oxaloacetate-decarboxylating) (MNXR3471_i), EC 1.1.1.38, 1.1.1.39, 1.1.1.40, 4.1.1.3
   CO(2) + pyruvate + NADPH ⇌ NADP(+) + (S)-malate  (intracellular)
   Genes: Rvan_0258 or Rvan_1566 or MetaCyc_GHZT_652_MONOMER or MetaCyc_GHZT_2313_MONOMER

9. acetyl-CoA:glyoxylate C-acetyltransferase (thioester-hydrolysing, carboxymethyl-forming) (MNXR3388_i), EC 2.3.3.9, 4.1.3.2
   H2O + acetyl-CoA(4-) + glyoxylate ⇌ H(+) + CoA + (S)-malate  (intracellular)
   Genes: Rvan_1914 or MetaCyc_GHZT_1940_MONOMER

10. (S)-malate:NAD+ oxidoreductase (decarboxylating) (MNXR3470_i), EC 1.1.1.38, 1.1.1.39, 1.1.1.40, 4.1.1.3
   NAD(+) + (S)-malate ⇌ NADH(2-) + CO(2) + pyruvate  (intracellular)
   Genes: Rvan_0258 or Rvan_1566 or MetaCyc_GHZT_652_MONOMER or MetaCyc_GHZT_2313_MONOMER

11. phosphate:oxaloacetate carboxy-lyase (adding phosphate;phosphoenolpyruvate-forming) (MNXR4381_i), EC 4.1.1.31
   H(+) + oxaloacetate + phosphate ⇌ CO(2) + H2O + phosphoenolpyruvate  (intracellular)
   Genes: Rvan_0118 or Rvan_0659

12. pyruvate:ferredoxin 2-oxidoreductase (CoA-acetylating) (MNXR56605_i), EC 1.2.7.-, 1.2.7.1
   H(+) + CO(2) + reduced ferredoxin + acetyl-CoA(4-) ⇌ CoA + oxidized ferredoxin + pyruvate  (intracellular)
   Genes: Rvan_0653 or Rvan_1330 or Rvan_1331 or Rvan_1333 or Rvan_1335 or Rvan_3601

13. ATP:pyruvate 2-O-phosphotransferase (MNXR4545_i), EC 2.7.1.40
   pyruvate + ATP ⇌ H(+) + ADP + phosphoenolpyruvate  (intracellular)
   Genes: Rvan_0614 or Rvan_0853 or MetaCyc_GHZT_620_MONOMER

14. ATP:pyruvate,phosphate phosphotransferase (MNXR4389_i), EC 2.7.9.1
   pyruvate + ATP + phosphate ⇌ H(+) + diphosphate(3-) + AMP + phosphoenolpyruvate  (intracellular)
   Genes: Rvan_0375 or MetaCyc_GHZT_378_MONOMER

15. NTP:pyruvate O2-phosphotransferase (MNXR15015_i), EC 2.7.1.40
   pyruvate + ribonucleoside triphosphate ⇌ ribonucleoside diphosphate + phosphoenolpyruvate  (intracellular)
   Genes: Rvan_0614

16. GTP:oxaloacetate carboxy-lyase (adding GTP;phosphoenolpyruvate-forming) (MNXR55831_i), EC 4.1.1.32
   H(+) + oxaloacetate + GTP ⇌ CO(2) + GDP(2-) + phosphoenolpyruvate  (intracellular)
   Genes: Rvan_0118 or Rvan_0659

17. ITP:oxaloacetate carboxy-lyase (adding ITP; phosphoenolpyruvate-forming) (MNXR57656_i), EC 4.1.1.32, 4.1.1.49
   H(+) + CO(2) + phosphoenolpyruvate + IDP ⇌ ITP(3-) + oxaloacetate  (intracellular)
   Genes: Rvan_0118 or Rvan_0659

18. (S)-Lactate:oxaloacetate oxidoreductase (MNXR6946_i), EC 1.1.99.7
   pyruvate + (S)-malate ⇌ (S)-lactate + oxaloacetate  (intracellular)
   Genes: Rvan_0890

19. (S)-Lactate:ferricytochrome-c 2-oxidoreductase (MNXR3190_i), EC 1.1.2.3
   2 H(+) + pyruvate + 2 ferrocytochrome c ⇌ (S)-lactate + 2 ferricytochrome c  (intracellular)
   Genes: Rvan_0890

20. (S)-Lactate:NAD+ oxidoreductase (MNXR3215_i), EC 1.1.1.27
   H(+) + NADH(2-) + pyruvate ⇌ (S)-lactate + NAD(+)  (intracellular)
   Genes: Rvan_0890 or MetaCyc_GHZT_2313_MONOMER

21. (S)-lactaldehyde:NAD+ oxidoreductase (MNXR3204_i), EC 1.2.1.-, 1.2.1.21, 1.2.1.22
   H2O + (S)-lactaldehyde + NAD(+) ⇌ 2 H(+) + NADH(2-) + (S)-lactate  (intracellular)
   Genes: MetaCyc_GHZT_2368_MONOMER

22. Acetaldehyde:NAD+ oxidoreductase (MNXR657_i), EC 1.17.1.4, 1.2.1.18, 1.2.1.19, 1.2.1.21, 1.2.1.22, 1.2.1.24, 1.2.1.28, 1.2.1.3, 1.2.1.31, 1.2.1.32, 1.2.1.36, 1.2.1.39, 1.2.1.41, 1.2.1.46, 1.2.1.47, 1.2.1.48, 1.2.1.5, 1.2.1.69, 1.2.1.8, 1.5.1.12
   H2O + acetaldehyde + NAD(+) ⇌ 2 H(+) + NADH(2-) + acetate  (intracellular)
   Genes: Rvan_1827 or Rvan_2307 or MetaCyc_GHZT_1575_MONOMER or MetaCyc_GHZT_1851_MONOMER or MetaCyc_GHZT_2344_MONOMER or MetaCyc_GHZT_2461_MONOMER or MetaCyc_GHZT_3476_MONOMER

23. ATP:acetate phosphotransferase (MNXR390_i), EC 2.7.2.1, 2.7.2.15
   acetyl phosphate(2-) + ADP ⇌ acetate + ATP  (intracellular)
   Genes: Rvan_2914 or MetaCyc_GHZT_2956_MONOMER

24. Acetyl-CoA hydrolase (MNXR429_i), EC 3.1.2.1
   H2O + acetyl-CoA(4-) ⇌ H(+) + CoA + acetate  (intracellular)
   Genes: Rvan_0941 or MetaCyc_GHZT_3456_MONOMER or MetaCyc_GHZT_955_MONOMER

25. ATP:acetate adenylyltransferase (MNXR56306_i), EC 6.2.1.1
   H(+) + acetate + ATP ⇌ diphosphate(3-) + acetyl AMP  (intracellular)
   Genes: Rvan_1667 or Rvan_3597

26. acetyl adenylate:CoA acetyltransferase (MNXR56276_i), EC 6.2.1.1
   H(+) + AMP + acetyl-CoA(4-) ⇌ CoA + acetyl AMP  (intracellular)
   Genes: Rvan_1667 or Rvan_3597

27. diphosphate:acetate phosphotransferase (MNXR8294_i), EC 2.7.2.12
   acetyl phosphate(2-) + phosphate ⇌ diphosphate(3-) + acetate  (intracellular)
   Genes: Rvan_2914

28. Acetaldehyde:NADP+ oxidoreductase (MNXR658_i), EC 1.2.1.3, 1.2.1.4, 1.2.1.5
   H2O + NADP(+) + acetaldehyde ⇌ 2 H(+) + acetate + NADPH  (intracellular)
   Genes: Rvan_1827 or Rvan_2307

29. Acetate:CoA ligase (ADP-forming) (MNXR9724_i), EC 6.2.1.13
   CoA + acetate + ATP ⇌ acetyl-CoA(4-) + ADP + phosphate  (intracellular)
   Genes: Rvan_1667 or Rvan_3597

30. acetyl-CoA:3-methyl-2-oxobutanoate C-acetyltransferase (thioester-hydrolysing, carboxymethyl-forming) (MNXR3135_i), EC 2.3.3.13, 4.1.3.12
   H2O + acetyl-CoA(4-) + 3-methyl-2-oxobutanoate ⇌ H(+) + CoA + (2S)-2-isopropylmalate(2-)  (intracellular)
   Genes: Rvan_1670 or Rvan_1678 or MetaCyc_GHZT_1695_MONOMER or MetaCyc_GHZT_1703_MONOMER

31. acetyl-CoA:2-oxoglutarate C-acetyltransferase (thioester-hydrolysing, carboxymethyl forming) (MNXR2925_i), EC 2.3.3.14, 4.1.3.21
   H2O + 2-oxoglutarate + acetyl-CoA(4-) ⇌ H(+) + (2R)-homocitrate + CoA  (intracellular)
   Genes: Rvan_1127 or MetaCyc_GHZT_1141_MONOMER

32. Acetyl-CoA:formate C-acetyltransferase (MNXR4175_i), EC 1.97.1.4, 2.3.1.54
   CoA + pyruvate ⇌ acetyl-CoA(4-) + formate  (intracellular)
   Genes: Rvan_3601 or Rvan_0653 or Rvan_1330 or Rvan_1331 or Rvan_1333 or Rvan_1335 or MetaCyc_GHZT_3650_MONOMER

33. Acetyl-CoA:carbon-dioxide ligase (ADP-forming) (MNXR358_i), EC 6.4.1.2
   H(+) + malonyl-CoA(5-) + ADP + phosphate ⇌ acetyl-CoA(4-) + ATP + bicarbonate  (intracellular)
   Genes: Rvan_0905 or Rvan_1611 or Rvan_3420 or Rvan_3421

34. acetyl-CoA:phosphate acetyltransferase (MNXR4502_i), EC 2.3.1.8
   CoA + acetyl phosphate(2-) ⇌ acetyl-CoA(4-) + phosphate  (intracellular)
   Genes: MetaCyc_GHZT_1590_MONOMER

35. acetaldehyde:NAD+ oxidoreductase (CoA-acetylating) (MNXR353_i), EC 1.2.1.10
   H(+) + NADH(2-) + acetyl-CoA(4-) ⇌ CoA + acetaldehyde + NAD(+)  (intracellular)
   Genes: MetaCyc_GHZT_1575_MONOMER or MetaCyc_GHZT_1851_MONOMER or MetaCyc_GHZT_2344_MONOMER or MetaCyc_GHZT_2461_MONOMER or MetaCyc_GHZT_3476_MONOMER

36. enzyme N6-(dihydrolipoyl)lysine:NAD+ oxidoreductase (MNXR60456_i), EC 1.8.1.4
   H(+) + NADH(2-) + Enzyme N6-(lipoyl)lysine ⇌ dihydrolipoylprotein + NAD(+)  (intracellular)
   Genes: Rvan_0653 or Rvan_1330 or Rvan_0651 or Rvan_0652 or Rvan_1331 or Rvan_1333 or Rvan_1335

37. (R)-Lactate:NAD+ oxidoreductase (MNXR3212_i), EC 1.1.1.28
   H(+) + NADH(2-) + pyruvate ⇌ (R)-lactate + NAD(+)  (intracellular)
   Genes: Rvan_1963 or MetaCyc_GHZT_1989_MONOMER

38. (R)-S-Lactoylglutathione hydrolase (MNXR2772_i), EC 3.1.2.6
   H(+) + (R)-lactate + glutathione ⇌ (R)-S-lactoylglutathionate(1-) + H2O  (intracellular)
   Genes: Rvan_2338 or MetaCyc_GHZT_2375_MONOMER

39. (R)-S-Lactoylglutathione methylglyoxal-lyase (isomerizing) (MNXR3231_i), EC 4.4.1.5
   methylglyoxal + glutathione ⇌ (R)-S-lactoylglutathionate(1-)  (intracellular)
   Genes: Rvan_0512 or Rvan_0772 or MetaCyc_GHZT_515_MONOMER

40. (R)-Lactaldehyde:NAD+ 2-oxidoreductase (MNXR3205_i), EC 1.2.1.21, 1.2.1.23
   H2O + NAD(+) + (R)-lactaldehyde ⇌ 2 H(+) + NADH(2-) + (R)-lactate  (intracellular)

41. (S)-malate:NADP+ oxidoreductase (MNXR3468_i), EC 1.1.1.299, 1.1.1.82
   H(+) + oxaloacetate + NADPH ⇌ NADP(+) + (S)-malate  (intracellular)
   Genes: Rvan_0646 or MetaCyc_GHZT_652_MONOMER or MetaCyc_GHZT_2313_MONOMER

42. ATP:pyruvate,water phosphotransferase (MNXR4414_i), EC 2.7.9.2
   H2O + pyruvate + ATP ⇌ 2 H(+) + AMP + phosphoenolpyruvate + phosphate  (intracellular)
   Genes: Rvan_0614 or MetaCyc_GHZT_378_MONOMER

43. Succinate:ubiquinone oxidoreductase (MNXR35686_i), EC 1.3.5.1
   succinate(2-) + Ubiquinone ⇌ Ubiquinol + fumarate(2-)  (intracellular)
   Genes: Rvan_0093 or Rvan_0094 or Rvan_0095 or Rvan_1599 or Rvan_3006 or Rvan_3007 or Rvan_3008 or Rvan_3009